Tyrosine metabolism in Enterococcus faecalis UAA702
Subsystem of AGORA2 Enterococcus faecalis UAA702, a genome-scale metabolic model of Enterococcus faecalis UAA702, version 2.01. It holds 5 reactions and 6 genes.

1. 3-Hydroxy-L-Tyrosine Carboxy-Lyase, EC 4.1.1.28
   L-dopa + H+ => CO2 + Dopamine  (cytosol)
   Genes: 1158640.3.521.peg

2. prephenate dehydrogenase, EC 1.3.1.12
   NAD+ + Prephenate => 3-(4-hydroxyphenyl)pyruvate + CO2 + NADH  (cytosol)
   Genes: 1158640.3.1394_15.peg

3. Tyrosine Transaminase, EC 2.6.1.1, 2.6.1.5, 2.6.1.57, 2.6.1.9
   2-Oxoglutarate + L-tyrosine <=> 3-(4-hydroxyphenyl)pyruvate + L-glutamate  (cytosol)
   Genes: 1158640.3.151_21.peg or 1158640.3.2148_21.peg or 1158640.3.774_21.peg

4. PrephenateNADP+ oxidoreductase(decarboxylating), EC 1.3.1.13
   NADP+ + Prephenate => 3-(4-hydroxyphenyl)pyruvate + CO2 + NADPH  (cytosol)
   Genes: UK1_RS11020

5. L-Tyrosine Carboxy-Lyase, EC 4.1.1.25, 4.1.1.28
   H+ + L-tyrosine => CO2 + Tyramine  (cytosol)
   Genes: 1158640.3.521.peg